One subsystem of SRR9274702.asm1 (Gibbons-Lab/2021_microbiome_course_data), a genome-scale metabolic model of an organism or community that the file does not name: 7 reactions and 12 genes.
The model file names no subsystems; reactions are grouped by the subsystem or pathway that their identifiers have in BiGG, VMH, KEGG or MetaCyc, so a group may be only a fragment of its pathway.

1. UDP N acetylglucosamine diphosphorylase, EC 2.7.7.23
   N-Acetyl-D-glucosamine 1-phosphate + H+ + UTP ⇌ Diphosphate + UDP-N-acetyl-D-galactosamine  (cytosol)
   Genes: k141_53_188

2. Glutamine synthetase, EC 6.3.1.2
   ATP + L-Glutamate + Ammonium → ADP + L-Glutamine + H+ + Phosphate  (cytosol)
   Genes: k141_21_35 or k141_53_81

3. Glutaminase, EC 1.4.1.13, 1.4.7.1, 3.5.1.2, 3.5.1.38, 4.3.3.6, 6.3.4.2, 6.3.5.2, 6.3.5.4, 6.3.5.5
   L-Glutamine + H2O → L-Glutamate + Ammonium  (cytosol)
   Genes: k141_1_22 or k141_26_98 or k141_26_99 or k141_41_106 or k141_53_10

4. Glutamate dehydrogenase  NAD, EC 1.4.1.2, 1.4.1.3, 1.4.1.4
   L-Glutamate + H2O + Nicotinamide adenine dinucleotide ⇌ 2-Oxoglutarate + H+ + Nicotinamide adenine dinucleotide - reduced + Ammonium  (cytosol)
   Genes: k141_19_22

5. Glutamate dehydrogenase (NADP), EC 1.4.1.13, 1.4.1.3, 1.4.1.4
   L-Glutamate + H2O + Nicotinamide adenine dinucleotide phosphate ⇌ 2-Oxoglutarate + H+ + Nicotinamide adenine dinucleotide phosphate - reduced + Ammonium  (cytosol)
   Genes: k141_19_22 or (k141_41_105 and k141_55_77)

6. Glutamate synthase  NADH2, EC 1.4.1.14
   2-Oxoglutarate + L-Glutamine + H+ + Nicotinamide adenine dinucleotide - reduced → 2 L-Glutamate + Nicotinamide adenine dinucleotide  (cytosol)
   Genes: k141_41_105 or k141_41_106 or k141_9_40 or (k141_41_105 and k141_41_106)

7. Glutamate synthase (NADPH), EC 1.4.1.13
   2-Oxoglutarate + L-Glutamine + H+ + Nicotinamide adenine dinucleotide phosphate - reduced → 2 L-Glutamate + Nicotinamide adenine dinucleotide phosphate  (cytosol)
   Genes: k141_41_105 or k141_41_106 or k141_9_40 or (k141_41_105 and k141_41_106) or (k141_41_105 and k141_55_77)

Subsystem: Glutamate metabolism